Naphthalene degradation in Corynebacterium diphtheriae (strain ATCC 27012 / C7 (beta))
Subsystem of Path2Models BMID000000140523, a genome-scale metabolic model of Corynebacterium diphtheriae (strain ATCC 27012 / C7 (beta)). It holds 2 reactions and 1 gene.
The model assigns no subsystems; reactions are grouped by the KEGG pathway of their KEGG reaction, so a group may be only a fragment of its pathway. Arrows are two-way because the pipeline did not curate directions.

1. 1-hydroxymethylnaphthalene:NAD+ oxidoreductase (MNXR16994_i), EC 1.1.1.1
   H(+) + NADH(2-) + 1-naphthaldehyde ⇌ (1-naphthyl)methanol + NAD(+)  (intracellular)
   Genes: CDC7B_2086

2. (2-naphthyl)methanol:NAD+ oxidoreductase (MNXR12173_i), EC 1.1.1.1, 1.1.1.90
   H(+) + NADH(2-) + 2-naphthaldehyde ⇌ (2-naphthyl)methanol + NAD(+)  (intracellular)
   Genes: CDC7B_2086